FOLATE-SYN-GS1 in Bifidobacterium adolescentis
Subsystem of protein (wtscott31/megasphaera-mjr8396c-gem), a genome-scale metabolic model of Bifidobacterium adolescentis. It holds 21 reactions and 7 genes.

reaction | equation | compartment | EC | gene rule | PMID
rxn00299_c0: GTP 7,8-8,9-dihydrolase | H2O + GTP => 2 H+ + Formate + 7,8-Dihydroneopterin 3'-triphosphate | cytosol | 3.5.4.16 | WP_038444154.1 | -
rxn03419_c0: formamidopyrimidine nucleoside triphosphate amidohydrolase | H2O + Formamidopyrimidine nucleoside triphosphate <=> H+ + Formate + 2,5-Diaminopyrimidine nucleoside triphosphate | cytosol | 3.5.4.16 | WP_038444154.1 | -
rxn03421_c0: 2,5-Diaminopyrimidine nucleoside triphosphate mutase | 2,5-Diaminopyrimidine nucleoside triphosphate <=> 2,5-Diamino-6-(5'-triphosphoryl-3',4'-trihydroxy-2'-oxopentyl)- amino-4-oxopyrimidine | cytosol | 3.5.4.16 | WP_038444154.1 | -
rxn03174_c0: 2-Amino-4-hydroxy-6-(erythro-1,2,3-trihydroxypropyl) dihydropteridine triphosphate hydrolase | 2,5-Diamino-6-(5'-triphosphoryl-3',4'-trihydroxy-2'-oxopentyl)- amino-4-oxopyrimidine => H2O + 7,8-Dihydroneopterin 3'-triphosphate | cytosol | 3.5.4.16 | WP_038444154.1 | -
rxn03167_c0: 2-Amino-4-hydroxy-6-(erythro-1,2,3-trihydroxypropyl) dihydropteridine triphosphate phosphohydrolase (alkaline optimum) | 3 H2O + 7,8-Dihydroneopterin 3'-triphosphate => 3 Phosphate + 2 H+ + Dihydroneopterin | cytosol | 3.1.3.2, 3.1.3.1 | WP_034984477.1 or WP_034984718.1 or WP_038444132.1 | -
rxn02504_c0: 2-amino-4-hydroxy-6-(D-erythro-1,2,3-trihydroxypropyl)-7,8-dihydropteridine glycolaldehyde-lyase | Dihydroneopterin => Glycolaldehyde + 6-hydroxymethyl dihydropterin | cytosol | 4.1.2.25 | - | -
rxn02200_c0: 2-amino-4-hydroxy-6-hydroxymethyl-7,8-dihydropteridine:4-aminobenzoate 2-amino-4-hydroxydihydropteridine-6-methenyltransferase | ABEE + 6-hydroxymethyl dihydropterin => H2O + Dihydropteroate | cytosol | 2.5.1.15 | WP_003808269.1 | -
rxn01603_c0: 7,8-dihydropteroate:L-glutamate ligase (ADP-forming) | ATP + L-Glutamate + Dihydropteroate => Phosphate + H+ + ADP + Dihydrofolate | cytosol | 6.3.2.12 | WP_080548140.1 | -
rxn00684_c0: 5,6,7,8-Tetrahydrofolate:NAD+ oxidoreductase | NAD + Tetrahydrofolate <=> H+ + NADH + Dihydrofolate | cytosol | 1.5.1.3 | WP_003808238.1 | -
rxn00686_c0: 5,6,7,8-Tetrahydrofolate:NADP+ oxidoreductase | NADP + Tetrahydrofolate <=> H+ + NADPH + Dihydrofolate | cytosol | 1.5.1.3 | WP_003808238.1 | -
rxn01601_c0: Dihydrofolate:NAD+ oxidoreductase | NAD + Dihydrofolate <=> H+ + NADH + Folate | cytosol | 1.5.1.3 | WP_003808238.1 | -
rxn01602_c0: Dihydrofolate:NADP+ oxidoreductase | H+ + NADPH + Folate => NADP + Dihydrofolate | cytosol | 1.5.1.3 | WP_003808238.1 | -
rxn12649_c0: 5,6,7,8-tetrahydrofolate:NADP+ oxidoreductase | 2 H+ + 2 NADPH + Folate => 2 NADP + Tetrahydrofolate | cytosol | 1.5.1.3 | WP_003808238.1 | -
rxn14120_c0: 5,6,7,8-Tetrahydrofolate:NAD+ oxidoreductase | 2 H+ + 2 NADH + Folate => 2 NAD + Tetrahydrofolate | cytosol | 1.5.1.3 | WP_003808238.1 | -
rxn00302_c0: GTP 8,9-hydrolase | H2O + GTP => H+ + Formamidopyrimidine nucleoside triphosphate | cytosol | 3.5.4.16 | WP_038444154.1 | -
rxn00743_c0: Glycerone phosphate phosphohydrolase (alkaline optimum) | H2O + Glycerone-phosphate => Phosphate + Glycerone | cytosol | 3.1.3.2, 3.1.3.1 | WP_034984477.1 or WP_034984718.1 or WP_038444132.1 | -
rxn01210_c0: 10-Formyltetrahydrofolate:L-glutamate ligase (ADP-forming) | ATP + L-Glutamate + 10-Formyltetrahydrofolate => Phosphate + H+ + ADP + 10-Formyl-THF-L-glutamate | cytosol | 6.3.2.12 | WP_080548140.1 | -
rxn01539_c0: thiamin monophosphate phosphohydrolase | H2O + Thiamine phosphate => Phosphate + Thiamin | cytosol | 3.1.3.2, 3.1.3.1 | WP_034984477.1 or WP_034984718.1 or WP_038444132.1 | -
rxn02166_c0: 4-Nitrophenyl phosphate phosphohydrolase | H2O + 4-Nitrophenyl phosphate => Phosphate + PNP | cytosol | 3.1.3.2, 3.1.3.1 | WP_034984477.1 or WP_034984718.1 or WP_038444132.1 | -
rxn02201_c0: 2-amino-4-hydroxy-6-hydroxymethyl-7,8-dihydropteridine-diphosphate:4-aminobenzoate 2-amino-4-hydroxydihydropteridine-6-methenyltransferase | ABEE + 2-Amino-4-hydroxy-6-hydroxymethyl-7-8-dihydropteridinediphosphate => PPi + H+ + Dihydropteroate | cytosol | 2.5.1.15 | WP_003808269.1 | -
rxn25123_c0: alkaline phosphatase | H2O + ethylphosphate => Phosphate + Ethanol | cytosol | 3.1.3.2, 3.1.3.1 | WP_034984477.1 or WP_034984718.1 or WP_038444132.1 | -